EMBL GEMs Clostridium polynesiense MS1: Aromatic Compound degradation
Organism: Clostridium polynesiense MS1
7 reactions and 1 gene.
The model file names no subsystems; reactions are grouped by the subsystem or pathway that their identifiers have in BiGG, VMH, KEGG or MetaCyc, so a group may be only a fragment of its pathway.

- H2O + Nicotinamide adenine dinucleotide + Benzaldehyde => 2 H+ + Nicotinamide adenine dinucleotide - reduced + Benzoate in the cytosol. Benzaldehyde dehydrogenase (EC 1.2.1.29), encoded by WP_040209954.1.
- Flavin adenine dinucleotide reduced + E-Phenylitaconyl-CoA => Flavin adenine dinucleotide oxidized + Benzylsuccinyl-CoA in the cytosol. Benzylsuccinyl-CoA dehydrogenase, no gene assigned.
- Succinyl-CoA + Benzylsuccinate <=> Succinate + Benzylsuccinyl-CoA in the cytosol. Benzylsuccinate CoA-transferase (EC 2.8.3.15), no gene assigned.
- Fumarate + Toluene <=> Benzylsuccinate in the cytosol. Benzylsuccinate synthase (EC 4.1.99.11), no gene assigned.
- H2O + E-Phenylitaconyl-CoA <=> (Hydroxymethylphenyl)succinyl-CoA in the cytosol. Phenylitaconyl-CoA hydratase (EC 4.2.1.-), no gene assigned.
- Nicotinamide adenine dinucleotide + (Hydroxymethylphenyl)succinyl-CoA <=> H+ + Nicotinamide adenine dinucleotide - reduced + O-Succinylbenzoyl-CoA in the cytosol. 2-[hydroxy(phenyl)methyl]-succinyl-CoA dehydrogenase, no gene assigned.
- H2O + Nicotinamide adenine dinucleotide + 4-Hydroxybenzaldehyde => 4-Hydroxybenzoate + 2 H+ + Nicotinamide adenine dinucleotide - reduced in the cytosol. VNDH 2 (EC 1.2.1.64), encoded by WP_040209954.1.